One subsystem of KBase model GCF_000240165.1, a genome-scale metabolic model of Streptantibioticus cattleyicolor NRRL 8057 = DSM 46488: 6 reactions and 14 genes.
The model file names no subsystems; reactions are grouped by the subsystem or pathway that their identifiers have in BiGG, VMH, KEGG or MetaCyc, so a group may be only a fragment of its pathway.

- S-Adenosyl-L-methionine + S + Dethiobiotin → L-Methionine + H+ + BIOT + 5'-Deoxyadenosine in the cytosol. Biotin synthase (EC 2.8.1.6), encoded by SCATT_RS01610 and SCATT_RS29485.
- NADH + H+ + 2-C-methyl-D-erythritol2-4-cyclodiphosphate → H2O + NAD + 1-Hydroxy-2-methyl-2-butenyl 4-diphosphate in the cytosol. 2C-methyl-D-erythritol 2,4 cyclodiphosphate dehydratase, encoded by SCATT_RS21205 and SCATT_RS23395.
- ATP + L-Tyrosine + L-Cysteine + 1-deoxy-D-xylulose5-phosphate → H2O + CO2 + PPi + AMP + L-Alanine + 2 H+ + 4-Methyl-5--2-phosphoethyl-thiazole + 4-Hydroxy-benzylalcohol in the cytosol. thiazole phosphate synthesis, encoded by SCATT_RS05695 and SCATT_RS05690 and SCATT_RS05945 and SCATT_RS20350 and SCATT_RS19055 and SCATT_RS05890 and SCATT_RS26915 and SCATT_RS17265.
- S-Adenosyl-L-methionine + 2 H+ + Cobalt-precorrin 2 ⇌ S-Adenosyl-homocysteine + Cobalt-precorrin 3 in the cytosol. Cobalt-precorrin-2 C(20)-methyltransferase (EC 2.1.1.151), encoded by SCATT_RS04820 and SCATT_RS28980.
- S-Adenosyl-L-methionine + 2-Demethylmenaquinone 8 → S-Adenosyl-homocysteine + H+ + Menaquinone 8 in the cytosol. S-adenosylmethione:2-demethylmenaquinone methyltransferase, no gene assigned.
- H2O + NAD + AIR → NADH + 2 Formate + 4 H+ + 4-Amino-5-phosphomethyl-2-methylpyrimidine in the cytosol. 4-amino-2-methyl-5-phosphomethylpyrimidine synthetase, no gene assigned.

Subsystem: Cofactor and Prosthetic Group Biosynthesis